One subsystem of 1423763.3 (emmamglass/ProbioticsAndWomensHealth), a genome-scale metabolic model of Lactobacillus kalixensis DSM 16043: 10 reactions and 15 genes.
The model file names no subsystems; reactions are grouped by the subsystem or pathway that their identifiers have in BiGG, VMH, KEGG or MetaCyc, so a group may be only a fragment of its pathway.
The model names genes by KEGG entries, such as fpla:A4U99_16375. These are probably homologs, not this organism's own genes.

reaction | equation | compartment | EC | gene rule | PMID
Nicotinate D-ribonucleotide phosphohydrolase | Nicotinate ribonucleotide + H2O -> Nicotinate D-ribonucleoside + Phosphate | cytosol | 3.1.3.5 | fpla:A4U99_16375 or bana:BARAN1_0251 or baci:B1NLA3E_18730 or ibu:IB211_02953c | -
Nicotinate Phosphoribosyltransferase | PPi + Nicotinate ribonucleotide <-> Niacin + PRPP | cytosol | 2.4.2.11 | aaxa:NCTC10138_01451 or lamy:B1745_05480 | -
Atp:Nicotinamide-Nucleotide Adenylyltransferase, Nucleus | ATP + Nicotinate ribonucleotide -> Deamido-NAD + PPi | cytosol | 2.7.7.1, 2.7.7.18 | clt:CM240_1495 or mul:MUL_3692 or smf:Smon_0517 or lamy:B1745_02315 | -
Nad(+) Synthetase | ATP + NH3 + Deamido-NAD -> NAD + PPi + AMP + 2 H+ | cytosol | 6.3.1.5, 6.3.5.1 | ljh:LJP_1482c | -
Rxnbwi-19.X | ATP + NAD <-> NADP + ADP + H+ | cytosol | 2.7.1.23 | ljf:FI9785_1379 or lamy:B1745_04910 | -
Nicotinamide ribonucleotide phosphohydrolase | Nicotinamide ribonucleotide + H2O <-> N-Ribosylnicotinamide + Phosphate | cytosol | 3.1.3.5 | fpla:A4U99_16375 or bana:BARAN1_0251 or baci:B1NLA3E_18730 or ibu:IB211_02953c | -
N-ribosylnicotinamide ribohydrolase | H2O + N-Ribosylnicotinamide -> Nicotinamide + beta-D-Ribofuranose + H+ | cytosol | 3.2.2.-, 3.2.2.1 | lcr:LCRIS_00885 or ljo:LJ_0799 | -
Nicotinamide D-ribonucleotide phosphoribohydrolase | H2O + Nicotinamide ribonucleotide <-> H+ + ribose-5-phosphate + Nicotinamide | cytosol | 3.2.2.14, 3.2.2.6 | - | -
ATP:N-ribosylnicotinamide 5'-phosphotransferase | ATP + N-Ribosylnicotinamide <-> ADP + H+ + Nicotinamide ribonucleotide | cytosol | 2.7.1.22 | smf:Smon_0517 | -
Atp:Nicotinamide-Nucleotide Adenylyltransferase, Nucleus | ATP + Nicotinamide ribonucleotide <-> NAD + PPi | cytosol | 2.7.7.1, 2.7.7.18 | clt:CM240_1495 or mul:MUL_3692 or smf:Smon_0517 or lamy:B1745_02315 | -

Subsystem: Nicotinate and nicotinamide metabolism